One subsystem of Path2Models BMID000000141862, a genome-scale metabolic model of Bacillus thuringiensis subsp. konkukian (strain 97-27): 2 reactions and 4 genes.
The model assigns no subsystems; reactions are grouped by the KEGG pathway of their KEGG reaction, so a group may be only a fragment of its pathway. Arrows are two-way because the pipeline did not curate directions.

1. Penicillin amidohydrolase, EC 3.5.1.11
   H2O + penicillin <=> 6-aminopenicillanic acid zwitterion + fatty acid anion  (intracellular)
   Genes: BT9727_3031 or MetaCyc_GJID_3108_MONOMER

2. Penicillin hydrolase, EC 3.5.2.6
   H2O + penicillin <=> penicilloic acid  (intracellular)
   Genes: BT9727_2291 or BT9727_3218

Genes: BT9727_3031, MetaCyc_GJID_3108_MONOMER, BT9727_2291, BT9727_3218

Subsystem: Penicillin and cephalosporin biosynthesis